One subsystem of MCF7_ecModel (SysBioChalmers/EnzymeConstrained_humanModels), a genome-scale metabolic model of Homo sapiens: 11 reactions and 28 genes.

- histidine -> pmet_HMR_4428 in the cytosol. (arm), encoded by DDC or HDC.
- histidine [cytosol] + 1.08932e-06 prot_P42357 [extracellular] -> NH3 [cytosol] + urocanate [cytosol]. (No1), encoded by HAL.
- GSH + urocanate -> pmet_HMR_5337 in the cytosol. (arm), encoded by COX10 or ARID4B or DHDDS or UBIAD1 or TYW2.
- 2 H+ + H2O + S-[2-carboxy-1-(1H-imidazol-4-yl)ethyl]glutathione -> pmet_HMR_5336 in the cytosol. (arm), encoded by SIRT2 or SIRT6 or ACER3 or SIRT1 or SIRT5 or OARD1 or MACROD1 or NAAA or SIRT3 or NTAQ1 or NTAN1 or MACROD2 or SIRT7.
- acetyl-CoA + S-[2-carboxy-1-(1H-imidazol-4-yl)ethyl]-L-cysteine -> pmet_HMR_5338 in the cytosol. (arm), encoded by ELOVL5 or ELOVL1 or ELOVL4 or ELOVL7 or ELOVL6 or ELOVL2.
- H2O + N-acetyl-S-[2-carboxy-1-(1H-imidazol-4-yl)ethyl]-L-cysteine -> pmet_HMR_5339 in the cytosol. (arm), encoded by SIRT2 or SIRT6 or ACER3 or SIRT1 or SIRT5 or OARD1 or MACROD1 or NAAA or SIRT3 or NTAQ1 or NTAN1 or MACROD2 or SIRT7.
- S-[2-carboxy-1-(1H-imidazol-4-yl)ethyl]glutathione -> pmet_HMR_5337_REV in the cytosol. (reversible) (arm), encoded by COX10 or ARID4B or DHDDS or UBIAD1 or TYW2.
- acetate + S-[2-carboxy-1-(1H-imidazol-4-yl)ethyl]-L-cysteine -> pmet_HMR_5339_REV in the cytosol. (reversible) (arm), encoded by SIRT2 or SIRT6 or ACER3 or SIRT1 or SIRT5 or OARD1 or MACROD1 or NAAA or SIRT3 or NTAQ1 or NTAN1 or MACROD2 or SIRT7.
- 5-formiminotetrahydrofolate [cytosol] + glutamate [cytosol] + 0.0143926 prot_O95954 [extracellular] -> N-formimino-L-glutamate [cytosol] + THF [cytosol]. (No1), encoded by FTCD.
- N-formimino-L-glutamate [cytosol] + THF [cytosol] + 0.0143926 prot_O95954 [extracellular] -> 5-formiminotetrahydrofolate [cytosol] + glutamate [cytosol]. (reversible) (No1), encoded by FTCD.
- glutamate + glycine + S-[2-carboxy-1-(1H-imidazol-4-yl)ethyl]-L-cysteine -> pmet_HMR_5336_REV in the cytosol. (reversible) (arm), encoded by SIRT2 or SIRT6 or ACER3 or SIRT1 or SIRT5 or OARD1 or MACROD1 or NAAA or SIRT3 or NTAQ1 or NTAN1 or MACROD2 or SIRT7.

Subsystem: Histidine metabolism